One subsystem of Path2Models BMID000000140875, a genome-scale metabolic model of Aeromonas salmonicida (strain A449): 8 reactions and 9 genes.
The model assigns no subsystems; reactions are grouped by the KEGG pathway of their KEGG reaction, so a group may be only a fragment of its pathway. Arrows are two-way because the pipeline did not curate directions.

1. 3-Hydroxypropionyl-CoA hydro-lyase, EC 4.2.1.116, 4.2.1.17
   H2O + acryloyl-CoA(4-) <-> 3-hydroxypropanoyl-CoA(4-)  (intracellular)
   Genes: ASA_2145 or ASA_4250

2. (R)-Pantoate:beta-alanine ligase (AMP-forming), EC 6.3.2.1
   H(+) + diphosphate(3-) + AMP + (R)-pantothenate <-> beta-alanine zwitterion + ATP + (R)-pantoate  (intracellular)
   Genes: ASA_0778

3. L-Alanine:3-oxopropanoate aminotransferase, EC 2.6.1.18
   3-oxopropanoate + L-alanine zwitterion <-> beta-alanine zwitterion + pyruvate  (intracellular)
   Genes: ASA_4153 or ASA_3021

4. beta-alanine:2-oxoglutarate aminotransferase, EC 2.6.1.19, 2.6.1.55
   3-oxopropanoate + L-glutamate <-> beta-alanine zwitterion + 2-oxoglutarate  (intracellular)
   Genes: ASA_3021 or ASA_4153

5. L-aspartate 1-carboxy-lyase (beta-alanine-forming), EC 4.1.1.11, 4.1.1.15
   H(+) + L-aspartate(1-) <-> CO(2) + beta-alanine zwitterion  (intracellular)
   Genes: ASA_0823

6. 3-Oxopropanoate:NAD+ oxidoreductase (decarboxylating, CoA-acetylating), EC 1.2.1.-, 1.2.1.18, 1.2.1.27
   CoA + 3-oxopropanoate + NAD(+) <-> NADH(2-) + CO(2) + acetyl-CoA(4-)  (intracellular)
   Genes: ASA_1913 or ASA_4152

7. 3-Oxopropanoate:NADP+ oxidoreductase (decarboxylating, CoA-acetylating), EC 1.2.1.-, 1.2.1.18
   CO(2) + acetyl-CoA(4-) + NADPH <-> CoA + 3-oxopropanoate + NADP(+)  (intracellular)
   Genes: ASA_1913 or ASA_4152

8. spermidine:(acceptor) oxidoreductase, EC 1.5.3.14, 1.5.99.6
   hydrogen peroxide + propane-1,3-diamine + 4-ammoniobutanal <-> spermidine(3+) + H2O + dioxygen  (intracellular)
   Genes: ASA_2962

Genes: ASA_2145, ASA_4250, ASA_1913, ASA_4152, ASA_4153, ASA_3021, ASA_0778, ASA_0823, ASA_2962

Subsystem: beta-Alanine metabolism